A KEGG organism pathway
Organism: Desulfobacula toluolica (Prokaryotes > Bacteria > Thermodesulfobacteriota > Desulfobacula)
Genes are placed on KEGG's reference pathway by orthology. The organism may not use every step.

Reaction sequence 1
Step 1: Toluene => Benzylsuccinate. Toluene + Fumarate <=> Benzylsuccinate (R05598, EC 4.1.99.11). Catalysed by benzylsuccinate synthase alpha subunit: bssB (TOL2_C01390), bssA (TOL2_C01400), bssC (TOL2_C01410).
Step 2: Benzylsuccinate => Benzylsuccinyl-CoA. Benzylsuccinate + Succinyl-CoA <=> Benzylsuccinyl-CoA + Succinate (R05588, EC 2.8.3.15). Catalysed by benzylsuccinate CoA-transferase BbsE subunit: bbsE (TOL2_C01510), bhsE (TOL2_C04940); benzylsuccinate CoA-transferase BbsF subunit: bbsF (TOL2_C01520), bhsF (TOL2_C04950).
Step 3: Benzylsuccinyl-CoA => E-Phenylitaconyl-CoA. Benzylsuccinyl-CoA + 2 Electron-transferring flavoprotein <=> E-Phenylitaconyl-CoA + 2 Reduced electron-transferring flavoprotein (R05584, EC 1.3.8.3). Catalysed by (R)-benzylsuccinyl-CoA dehydrogenase: bbsG (TOL2_C01530), bhsG (TOL2_C04960).
Step 4: E-Phenylitaconyl-CoA => (2S)-[(R)-Hydroxy(phenyl)methyl]succinyl-CoA. E-Phenylitaconyl-CoA + H2O <=> (2S)-[(R)-Hydroxy(phenyl)methyl]succinyl-CoA (R05599, EC 4.2.1.180). Catalysed by (E)-benzylidenesuccinyl-CoA hydratase: bbsH (TOL2_C01540), bhsH (TOL2_C04970).
Step 5: (2S)-[(R)-Hydroxy(phenyl)methyl]succinyl-CoA => (S)-2-Benzoylsuccinyl-CoA. (2S)-[(R)-Hydroxy(phenyl)methyl]succinyl-CoA + NAD+ <=> (S)-2-Benzoylsuccinyl-CoA + NADH + H+ (R05575, EC 1.1.1.429). Catalysed by (2S)-[(R)-hydroxy(phenyl)methyl]-succinyl-CoA dehydrogenase BbsC subunit: bbsC (TOL2_C01490); (2S)-[(R)-hydroxy(phenyl)methyl]-succinyl-CoA dehydrogenase BbsD subunit: bhsD (TOL2_C04930).
Step 6: (S)-2-Benzoylsuccinyl-CoA => Benzoyl-CoA. (S)-2-Benzoylsuccinyl-CoA + CoA <=> Benzoyl-CoA + Succinyl-CoA (R05587, EC 2.3.1.310). Catalysed by benzoylsuccinyl-CoA thiolase BbsA subunit: bhsA (TOL2_C04900); benzoylsuccinyl-CoA thiolase BbsB subunit: bbsB2 (TOL2_C01440), bbsB (TOL2_C01480), bhsB (TOL2_C04910).

Reaction sequence 2
Step 1: Benzoyl-CoA => Cyclohexa-1,5-diene-1-carbonyl-CoA. Benzoyl-CoA + Reduced acceptor <=> Cyclohexa-1,5-diene-1-carbonyl-CoA + Acceptor (R10961, EC 1.3.-.-). Catalysed by benzoyl-CoA reductase subunit BamB: bamB1 (TOL2_C03790); benzoyl-CoA reductase subunit BamC: bamC1 (TOL2_C03780).
Step 2: Cyclohexa-1,5-diene-1-carbonyl-CoA => 6-Hydroxycyclohex-1-ene-1-carbonyl-CoA. Cyclohexa-1,5-diene-1-carbonyl-CoA + H2O <=> 6-Hydroxycyclohex-1-ene-1-carbonyl-CoA (R05597, EC 4.2.1.100). Catalysed by cyclohexa-1,5-dienecarbonyl-CoA hydratase: TOL2_C38220.
Step 3: 6-Hydroxycyclohex-1-ene-1-carbonyl-CoA => 6-Oxocyclohex-1-ene-1-carbonyl-CoA. 6-Hydroxycyclohex-1-ene-1-carbonyl-CoA + NAD+ <=> 6-Oxocyclohex-1-ene-1-carbonyl-CoA + NADH + H+ (R05581, EC 1.1.1.368). Catalysed by 6-hydroxycyclohex-1-ene-1-carbonyl-CoA dehydrogenase: had (TOL2_C03830).
Step 4: 6-Oxocyclohex-1-ene-1-carbonyl-CoA => 3-Hydroxypimeloyl-CoA. 6-Oxocyclohex-1-ene-1-carbonyl-CoA + 2 H2O <=> 3-Hydroxypimeloyl-CoA (R05594, EC 3.7.1.21). Catalysed by 6-oxocyclohex-1-ene-carbonyl-CoA hydrolase: oah (TOL2_C03810).

Further reactions
* 2-Hydroxymuconate <=> gamma-Oxalocrotonate (R03966, EC 5.3.2.6). Catalysed by 4-oxalocrotonate tautomerase: TOL2_C21270.
* 2-Hydroxy-5-methyl-cis,cis-muconate <=> 2-Oxo-5-methyl-cis-muconate (R05389, EC 5.3.2.6). Catalysed by 4-oxalocrotonate tautomerase: TOL2_C21270.
* 2-Carboxy-2,5-dihydro-5-oxofuran-2-acetate => 2-Oxo-2,3-dihydrofuran-5-acetate. 2-Carboxy-2,5-dihydro-5-oxofuran-2-acetate <=> 2-Oxo-2,3-dihydrofuran-5-acetate + CO2 (R03470, EC 4.1.1.44). Catalysed by 4-carboxymuconolactone decarboxylase: TOL2_C38280.
* Phenol => 4-Hydroxybenzoate. 4-Hydroxybenzoate <=> Phenol + CO2 (R01238, EC 4.1.1.61). Catalysed by flavin prenyltransferase: ppcY (TOL2_C16030), ubiX (TOL2_C26850), ubiX2 (TOL2_C27040), ubiX3 (TOL2_C27210), ubiX4 (TOL2_C27410), ubiX5 (TOL2_C27600).
* epsilon-Caprolactone => 6-Hydroxyhexanoic acid. epsilon-Caprolactone + H2O <=> 6-Hydroxyhexanoic acid (R03751, EC 3.1.1.83). Catalysed by epsilon-lactone hydrolase: TOL2_C11080.
* (4R,7R)-4-Isopropenyl-7-methyl-2-oxo-oxepanone => (3R)-6-Hydroxy-3-isopropenyl-heptanoate. (4R,7R)-4-Isopropenyl-7-methyl-2-oxo-oxepanone + H2O <=> (3R)-6-Hydroxy-3-isopropenyl-heptanoate (R06390, EC 3.1.1.83). Catalysed by epsilon-lactone hydrolase: TOL2_C11080.
* 1-Hydroxymethylnaphthalene => 1-Naphthaldehyde. 1-Hydroxymethylnaphthalene + NAD+ <=> 1-Naphthaldehyde + NADH + H+ (R06917, EC 1.1.1.1). Catalysed by alcohol dehydrogenase: adh3 (TOL2_C28120).
* (2-Naphthyl)methanol => 2-Naphthaldehyde. (2-Naphthyl)methanol + NAD+ <=> 2-Naphthaldehyde + NADH + H+ (R06927, EC 1.1.1.1). Catalysed by alcohol dehydrogenase: adh3.

This pathway is Degradation of aromatic compounds - Desulfobacula toluolica.
KEGG pathway dto01220
Class: Pathway map

Microorganisms are known to be capable of degrading diverse chemical substances including man-made chemicals in the environment that are mostly aromatic compounds. This diagram illustrates combination patterns of reaction modules for biodegradation of aromatic compounds, consisting of three main types of ring dihydroxylation modules, followed by meta- or ortho-cleavage modules, together with an optional preprocessing module for converting methyl group to carboxyl group on the aromatic ring.

Modules complete in this genome
* Toluene degradation, anaerobic, toluene => benzoyl-CoA (M00418)
* Benzoyl-CoA degradation, benzoyl-CoA => 3-hydroxypimeloyl-CoA (M00541)
